One subsystem of E. coli iJR904 (bioasp/meneco-pp), a genome-scale metabolic model of an organism or community that the file does not name: 27 reactions.
The model file names no subsystems; reactions are grouped by the subsystem or pathway that their identifiers have in BiGG, VMH, KEGG or MetaCyc, so a group may be only a fragment of its pathway.

- ADP C10H12N5O10P2 [cytosol] + 4 H+ [extraorganism] + Phosphate [cytosol] ⇌ ATP C10H12N5O13P3 [cytosol] + 3 H+ [cytosol] + H2O [cytosol]. ATP synthase (four protons for one ATP) (EC 3.6.3.14), no gene assigned.
- Gamma-butyrobetainyl-CoA + L-Carnitine ⇌ Gamma-butyrobetaine + L-Carnitinyl-CoA in the cytosol. Gamma-butyrobetainyl-CoA: carnitine CoA transferase (EC 2.8.3.21), no gene assigned.
- L-Carnitine + Crotonobetainyl-CoA ⇌ Crotonobetaine + L-Carnitinyl-CoA in the cytosol. Crotonobetainyl-CoA: carnitine CoA transferase (EC 2.8.3.21), no gene assigned.
- 2 H+ [cytosol] + 0.5 O2 [cytosol] + Ubiquinol-8 [cytosol] → 2 H+ [extraorganism] + H2O [cytosol] + Ubiquinone-8 [cytosol]. Cytochrome oxidase bd (ubiquinol-8: 2 protons), no gene assigned.
- 2.5 H+ [cytosol] + 0.5 O2 [cytosol] + Ubiquinol-8 [cytosol] → 2.5 H+ [extraorganism] + H2O [cytosol] + Ubiquinone-8 [cytosol]. Cytochrome oxidase bo3 (ubiquinol-8: 2.5 protons), no gene assigned.
- Formate [cytosol] + 3 H+ [cytosol] + Ubiquinone-8 [cytosol] → CO2 [cytosol] + 2 H+ [extraorganism] + Ubiquinol-8 [cytosol]. Formate dehydrogenase (quinone-8: 2 protons) (EC 1.2.2.1), no gene assigned.
- Glycerol 3-phosphate + Ubiquinone-8 → Dihydroxyacetone phosphate + Ubiquinol-8 in the cytosol. Glycerol-3-phosphate dehydrogenase (ubiquinone-8), no gene assigned.
- glc-D [extraorganism] + H2O [extraorganism] + Ubiquinone-8 [cytosol] → H+ [extraorganism] + D-Gluconate [extraorganism] + Ubiquinol-8 [cytosol]. Glucose dehydrogenase (ubiquinone-8 as acceptor), no gene assigned.
- Hydrogen [cytosol] + 2 H+ [cytosol] + Ubiquinone-8 [cytosol] → 2 H+ [extraorganism] + Ubiquinol-8 [cytosol]. Hydrogenase (ubiquinone-8: 2 protons), no gene assigned.
- lac-D + Ubiquinone-8 → Pyruvate + Ubiquinol-8 in the cytosol. D-lactate dehydrogenase, no gene assigned.
- H2O + Pyruvate + Ubiquinone-8 → CO2 + Acetate + Ubiquinol-8 in the cytosol. Pyruvate oxidase, no gene assigned.
- lac-L + Ubiquinone-8 → Pyruvate + Ubiquinol-8 in the cytosol. L-Lactate dehydrogenase (ubiquinone) (EC 1.1.2.3), no gene assigned.
- NAD+ + NADPH → NADP+ + NADH in the cytosol. NAD transhydrogenase (EC 1.6.1.1, 1.6.1.2, 1.6.1.3), no gene assigned.
- FADH2 + Ubiquinone-8 ⇌ FAD + Ubiquinol-8 in the cytosol. Succinate dehyrdogenase, no gene assigned.
- 2 H+ [extraorganism] + NADH [cytosol] + NADP+ [cytosol] → 2 H+ [cytosol] + NADPH [cytosol] + NAD+ [cytosol]. NAD(P) transhydrogenase (EC 1.6.1.1), no gene assigned.
- Dimethyl sulfoxide [extraorganism] + Menaquinol 8 [cytosol] → Menaquinone 8 [cytosol] + Dimethyl sulfide [extraorganism] + H2O [extraorganism]. Dimethyl sulfoxide reductase (Menaquinol 8), no gene assigned.
- Formate [cytosol] + 3 H+ [cytosol] + Menaquinone 8 [cytosol] → CO2 [cytosol] + 2 H+ [extraorganism] + Menaquinol 8 [cytosol]. Formate Dehydrogenase (menaquinone-8: 2 protons) (EC 1.2.2.1), no gene assigned.
- 2 H+ [cytosol] + Menaquinol 8 [cytosol] + Nitrate [cytosol] → Nitrite [cytosol] + 2 H+ [extraorganism] + Menaquinone 8 [cytosol] + H2O [cytosol]. Nitrate reductase (Menaquinol-8), no gene assigned.
- H+ + Menaquinone 8 + NADH → Menaquinol 8 + NAD+ in the cytosol. NADH dehydrogenase (menaquinone-8 & 0 protons), no gene assigned.
- H+ + Menaquinol 8 + Trimethylamine N-oxide → Menaquinone 8 + H2O + Trimethylamine in the cytosol. Trimethylamine N-oxide reductase (menaquinol 8), no gene assigned.
- 3 H+ [cytosol] + Menaquinone 8 [cytosol] + NADH [cytosol] → 2 H+ [extraorganism] + Menaquinol 8 [cytosol] + NAD+ [cytosol]. NADH dehydrogenase (menaquinone-8 & 2 protons) (EC 1.6.5.3), no gene assigned.
- H+ [extraorganism] + Menaquinol 8 [cytosol] + Trimethylamine N-oxide [extraorganism] → Trimethylamine [extraorganism] + Menaquinone 8 [cytosol] + H2O [extraorganism]. Trimethylamine N-oxide reductase (menaquinol 8), no gene assigned.
- 5 H+ + 3 NADH + Nitrite → 2 H2O + Ammonium + 3 NAD+ in the cytosol. Nitrite Reductase (NADH) (EC 1.7.1.15, 1.7.1.4), no gene assigned.
- 2-Demethylmenaquinol 8 [cytosol] + Dimethyl sulfoxide [extraorganism] → Dimethyl sulfide [extraorganism] + 2-Demethylmenaquinone 8 [cytosol] + H2O [extraorganism]. Dimethyl sulfoxide reductase (Demethylmenaquinol 8), no gene assigned.
- 2-Demethylmenaquinone 8 [cytosol] + Hydrogen [cytosol] + 2 H+ [cytosol] → 2-Demethylmenaquinol 8 [cytosol] + 2 H+ [extraorganism]. Hydrogenase (Demethylmenaquinone-8: 2 protons) (EC 1.18.99.1), no gene assigned.
- 2-Demethylmenaquinone 8 [cytosol] + 3.8 H+ [cytosol] + NADH [cytosol] → 2-Demethylmenaquinol 8 [cytosol] + 2.8 H+ [extraorganism] + NAD+ [cytosol]. NADH dehydrogenase (demethylmenaquinone-8 & 2.8 protons) (EC 1.6.5.3), no gene assigned.
- 2-Demethylmenaquinone 8 + H+ + NADH → 2-Demethylmenaquinol 8 + NAD+ in the cytosol. NADH dehydrogenase (demethylmenaquinone-8 & 0 protons), no gene assigned.

Subsystem: Oxidative Phosphorylation